One subsystem of Model Exported from COBRA Toolbox (hongzhonglu/yeast_GEM_multi_omics_analysis), a genome-scale metabolic model of Saccharomyces cerevisiae S288C: 12 reactions and 9 genes.

- ATP + PRPP => 5-phosphoribosyl-ATP + diphosphate in the cytoplasm. ATP phosphoribosyltransferase, encoded by HIS1 [YER055C].
- 5-phosphoribosyl-ATP + H2O => 1-(5-phosphoribosyl)-5'-AMP + diphosphate + H+ in the cytoplasm. phosphoribosyl-ATP pyrophosphatase, encoded by HIS4 [YCL030C].
- 1-(5-phosphoribosyl)-5'-AMP + H2O => 1-(5-phospho-D-ribosyl)-5-[(5-phospho-D-ribosylamino)methylideneamino]imidazole-4-carboxamide in the cytoplasm. phosphoribosyl-AMP cyclohydrolase, encoded by HIS4 [YCL030C].
- 1-(5-phospho-D-ribosyl)-5-[(5-phospho-D-ribosylamino)methylideneamino]imidazole-4-carboxamide => 5-[(5-phospho-1-deoxy-D-ribulos-1-ylamino)methylideneamino]-1-(5-phospho-D-ribosyl)imidazole-4-carboxamide in the cytoplasm. 1-(5-phosphoribosyl)-5-[(5-phosphoribosylamino)methylideneamino)imidazole-4-carboxamide isomerase, encoded by HIS6 [YIL020C].
- 5-[(5-phospho-1-deoxy-D-ribulos-1-ylamino)methylideneamino]-1-(5-phospho-D-ribosyl)imidazole-4-carboxamide + L-glutamine => AICAR + D-erythro-1-(imidazol-4-yl)glycerol 3-phosphate + H+ + L-glutamate in the cytoplasm. Imidazole-glycerol-3-phosphate synthase, encoded by HIS7 [YBR248C].
- D-erythro-1-(imidazol-4-yl)glycerol 3-phosphate => 3-(imidazol-4-yl)-2-oxopropyl dihydrogen phosphate + H2O in the cytoplasm. imidazoleglycerol-phosphate dehydratase, encoded by HIS3 [YOR202W].
- 3-(imidazol-4-yl)-2-oxopropyl dihydrogen phosphate + L-glutamate => 2-oxoglutarate + L-histidinol phosphate in the cytoplasm. histidinol-phosphate transaminase, encoded by HIS5 [YIL116W].
- H2O + L-histidinol phosphate => L-histidinol + phosphate in the cytoplasm. histidinol-phosphatase, encoded by HIS2 [YFR025C].
- H2O + L-histidinol + 2 NAD => 3 H+ + L-histidine + 2 NADH in the cytoplasm. histidinol dehydrogenase, encoded by HIS4 [YCL030C].
- L-histidine + S-adenosyl-L-methionine => H+ + N(pros)-methyl-L-histidine + S-adenosyl-L-homocysteine in the cytoplasm. hnRNP arginine N-methyltransferase, encoded by HMT1 [YBR034C]. MetaNetX ID curated (PR #220)
- H2O + raffinose => D-fructose + melibiose in the cytoplasm. raffinose invertase, no gene assigned. model.S(612,2007) curated (PR #222)
- H2O + NAD + Imidazole-4-acetaldehyde <=> 2 H+ + NADH + Imidazole-4-acetate in the cytoplasm. Imidazole acetaldehyde:NAD+ oxidoreductase, encoded by HFD1 [YMR110C]. added after new annotation (PR #142) | model.S(601,3660) curated (PR #222)

Subsystem: Histidine metabolism